One subsystem of Synechocystis_6803 (krotlkpt/syn-growth-fit), a genome-scale metabolic model of Synechocystis sp. PCC 6803: 22 reactions and 23 genes.
The model file names no subsystems; reactions are grouped by the subsystem or pathway that their identifiers have in BiGG, VMH, KEGG or MetaCyc, so a group may be only a fragment of its pathway.

1. Phosphoribosylaminoimidazole carboxylase, EC 6.3.4.18
   ATP + Aminoimidazole ribotide + HCO3- -> ADP + Orthophosphate + 5-Carboxyamino-1-(5-phospho-D-ribosyl)imidazole + 2 H+  (cytosol)
   Genes: sll0578

2. Phosphoribosylaminoimidazole carboxylase (mutase rxn), EC 5.4.99.18
   5-Carboxyamino-1-(5-phospho-D-ribosyl)imidazole <-> 1-(5-Phospho-D-ribosyl)-5-amino-4-imidazolecarboxylate  (cytosol)
   Genes: sll0901

3. Phosphoribosylaminoimidazolesuccinocarboxamide synthase, EC 6.3.2.6
   ATP + 1-(5-Phospho-D-ribosyl)-5-amino-4-imidazolecarboxylate + L-Aspartate <-> ADP + Orthophosphate + 1-(5'-Phosphoribosyl)-5-amino-4-(N-succinocarboxamide)-imidazole + H+  (cytosol)
   Genes: slr1226

4. Adenylosuccinate lyase, EC 4.3.2.2
   1-(5'-Phosphoribosyl)-5-amino-4-(N-succinocarboxamide)-imidazole <-> Fumarate + 1-(5'-Phosphoribosyl)-5-amino-4-imidazolecarboxamide  (cytosol)
   Genes: sll0421

5. Phosphoribosylaminoimidazolecarboxamide formyltransferase, EC 2.1.2.3
   10-Formyltetrahydrofolate + 1-(5'-Phosphoribosyl)-5-amino-4-imidazolecarboxamide -> Tetrahydrofolate + 1-(5'-Phosphoribosyl)-5-formamido-4-imidazolecarboxamide  (cytosol)
   Genes: slr0597

6. IMP cyclohydrolase, EC 2.1.2.3
   IMP + H2O <-> 1-(5'-Phosphoribosyl)-5-formamido-4-imidazolecarboxamide  (cytosol)
   Genes: slr0597

7. Fumarate dependent DHORD, EC 1.3.98.1
   (S)-Dihydroorotate + Fumarate -> Orotate + Succinate  (cytosol)
   Genes: sll0744

8. Orotate phosphoribosyltransferase, EC 2.4.2.10
   Orotidine 5'-phosphate + Diphosphate <-> Orotate + 5-Phospho-alpha-D-ribose 1-diphosphate  (cytosol)
   Genes: slr0185

9. Glutamine phosphoribosyldiphosphate amidotransferase, EC 2.4.2.14
   L-Glutamine + 5-Phospho-alpha-D-ribose 1-diphosphate + H2O -> 5-Phosphoribosylamine + Diphosphate + L-Glutamate  (cytosol)
   Genes: sll0757

10. GMP synthase, EC 6.3.5.2
   ATP + Xanthosine 5'-phosphate + L-Glutamine + H2O <-> AMP + Diphosphate + GMP + L-Glutamate + 2 H+  (cytosol)
   Genes: slr0213

11. Phosphoribosylglycinamide synthase, EC 6.3.4.13
   ATP + 5-Phosphoribosylamine + Glycine -> ADP + Orthophosphate + 5'-Phosphoribosylglycinamide + H+  (cytosol)
   Genes: slr1159

12. Phosphoribosylglycinamide formyltransferase, EC 2.1.2.2
   10-Formyltetrahydrofolate + 5'-Phosphoribosylglycinamide -> Tetrahydrofolate + 5'-Phosphoribosyl-N-formylglycinamide + H+  (cytosol)
   Genes: slr0477

13. Phosphoribosylformylglycinamidine synthase, EC 6.3.5.3
   ATP + 5'-Phosphoribosyl-N-formylglycinamide + L-Glutamine + H2O -> ADP + Orthophosphate + 2-(Formamido)-N1-(5'-phosphoribosyl)acetamidine + L-Glutamate + 2 H+  (cytosol)
   Genes: sll1056 and slr0519 and slr0520

14. GAR transformylase-T, EC 2.1.2.2
   5'-Phosphoribosylglycinamide + Formate + ATP -> 5'-Phosphoribosyl-N-formylglycinamide + Orthophosphate + ADP + H+  (cytosol)
   Genes: slr0861

15. Adenylosuccinate synthase, EC 6.3.4.4
   GTP + IMP + L-Aspartate -> GDP + Orthophosphate + N6-(1,2-Dicarboxyethyl)-AMP + 2 H+  (cytosol)
   Genes: sll1823

16. Adenylsuccinate lyase, EC 4.3.2.2
   N6-(1,2-Dicarboxyethyl)-AMP -> Fumarate + AMP  (cytosol)
   Genes: sll0421

17. IMP dehydrogenase, EC 1.1.1.205
   IMP + NAD+ + H2O -> Xanthosine 5'-phosphate + NADH + H+  (cytosol)
   Genes: slr1722

18. ATP adenylyltransferase, EC 2.7.7.53
   ADP + ATP + H+ -> Orthophosphate + P1,P4-Bis(5'-adenosyl)tetraphosphate  (cytosol)
   Genes: sll0509

19. Dihydroorotase, EC 3.5.2.3
   (S)-Dihydroorotate + H2O <-> N-Carbamoyl-L-aspartate + H+  (cytosol)
   Genes: sll1018 or slr0406

20. Dihydoorotic acid dehydrogenase (plastoquinone), EC 1.3.5.2
   (S)-Dihydroorotate [cytosol] + Plastoquinone-9 [thylakoid membrane] -> Orotate [cytosol] + Plastoquinol-9 [thylakoid membrane]
   Genes: slr1418

21. Orotidine-5'-phosphate decarboxylase, EC 4.1.1.23
   Orotidine 5'-phosphate + H+ -> UMP + CO2  (cytosol)
   Genes: sll0838

22. CTP synthase (glutamine), EC 6.3.4.2
   ATP + UTP + L-Glutamine + H2O -> ADP + Orthophosphate + CTP + L-Glutamate + 2 H+  (cytosol)
   Genes: sll1443

Genes: sll0757, slr1159, slr0477, sll1056, slr0519, slr0520, sll0578, sll0901, slr1226, sll0421, slr0597, sll1823, slr1722, slr0213, slr0861, sll0509, sll1018, slr0406, sll0744, slr1418, slr0185, sll0838, sll1443

Subsystem: Purine and Pyrimidine Biosynthesis